A KEGG organism pathway
Organism: Streptomyces sp. CNQ-509 (Prokaryotes > Bacteria > Actinomycetota > Streptomyces) (part 1 of 9)
Projected from a reference pathway through KEGG orthologs, so not all of it need apply to this organism.

## Reaction sequence 1 (genes listed for only part of it)
Step 1: Palmitoyl-CoA <=> trans-Hexadec-2-enoyl-CoA. Palmitoyl-CoA + FAD <=> trans-Hexadec-2-enoyl-CoA + FADH2 (R01279, EC 1.3.8.7, 1.3.8.8). Catalysed by acyl-CoA dehydrogenase: AA958_04530, AA958_27725, AA958_29420; long-chain-acyl-CoA dehydrogenase: AA958_10320, AA958_32055.
Step 2: trans-Hexadec-2-enoyl-CoA <=> (S)-3-Hydroxyhexadecanoyl-CoA. (S)-3-Hydroxyhexadecanoyl-CoA <=> trans-Hexadec-2-enoyl-CoA + H2O (R04738, EC 4.2.1.17). Catalysed by enoyl-CoA hydratase: AA958_25260; 3-hydroxyacyl-CoA dehydrogenase / enoyl-CoA hydratase / 3-hydroxybutyryl-CoA epimerase: AA958_32065.
Step 3: (S)-3-Hydroxyhexadecanoyl-CoA <=> 3-Oxopalmitoyl-CoA. (S)-3-Hydroxyhexadecanoyl-CoA + NAD+ <=> 3-Oxopalmitoyl-CoA + NADH + H+ (R04737, EC 1.1.1.35). Catalysed by 3-hydroxyacyl-CoA dehydrogenase / enoyl-CoA hydratase / 3-hydroxybutyryl-CoA epimerase: AA958_32065.
Step 4: 3-Oxopalmitoyl-CoA <=> Tetradecanoyl-CoA + Acetyl-CoA. Tetradecanoyl-CoA + Acetyl-CoA <=> CoA + 3-Oxopalmitoyl-CoA (R03991, EC 2.3.1.16). Catalysed by acetyl-CoA acyltransferase: AA958_06345, AA958_27835.
Step 5: Tetradecanoyl-CoA <=> trans-Tetradec-2-enoyl-CoA. Tetradecanoyl-CoA + FAD <=> trans-Tetradec-2-enoyl-CoA + FADH2 (R03990, EC 1.3.8.7, 1.3.8.8). Catalysed by acyl-CoA dehydrogenase: AA958_04530, AA958_27725, AA958_29420; long-chain-acyl-CoA dehydrogenase: AA958_10320, AA958_32055.
Step 6: trans-Tetradec-2-enoyl-CoA <=> (S)-3-Hydroxytetradecanoyl-CoA. (S)-3-Hydroxytetradecanoyl-CoA <=> trans-Tetradec-2-enoyl-CoA + H2O (R04740, EC 4.2.1.17). Catalysed by enoyl-CoA hydratase: AA958_25260; 3-hydroxyacyl-CoA dehydrogenase / enoyl-CoA hydratase / 3-hydroxybutyryl-CoA epimerase: AA958_32065.
Step 7: (S)-3-Hydroxytetradecanoyl-CoA <=> 3-Oxotetradecanoyl-CoA. (S)-3-Hydroxytetradecanoyl-CoA + NAD+ <=> 3-Oxotetradecanoyl-CoA + NADH (R04739, EC 1.1.1.35). Catalysed by 3-hydroxyacyl-CoA dehydrogenase / enoyl-CoA hydratase / 3-hydroxybutyryl-CoA epimerase: AA958_32065.
Step 8: 3-Oxotetradecanoyl-CoA <=> Lauroyl-CoA + Acetyl-CoA. Lauroyl-CoA + Acetyl-CoA <=> CoA + 3-Oxotetradecanoyl-CoA (R03858, EC 2.3.1.16). Catalysed by acetyl-CoA acyltransferase: AA958_06345, AA958_27835.
Step 9: Lauroyl-CoA <=> 2-trans-Dodecenoyl-CoA. Lauroyl-CoA + FAD <=> 2-trans-Dodecenoyl-CoA + FADH2 (R03857, EC 1.3.8.7, 1.3.8.8). Catalysed by acyl-CoA dehydrogenase: AA958_04530, AA958_27725, AA958_29420; long-chain-acyl-CoA dehydrogenase: AA958_10320, AA958_32055.
Step 10: 2-trans-Dodecenoyl-CoA <=> (S)-3-Hydroxydodecanoyl-CoA. (S)-3-Hydroxydodecanoyl-CoA <=> 2-trans-Dodecenoyl-CoA + H2O (R04170, EC 4.2.1.17). Catalysed by enoyl-CoA hydratase: AA958_25260; 3-hydroxyacyl-CoA dehydrogenase / enoyl-CoA hydratase / 3-hydroxybutyryl-CoA epimerase: AA958_32065.
Step 11: (S)-3-Hydroxydodecanoyl-CoA <=> 3-Oxododecanoyl-CoA. (S)-3-Hydroxydodecanoyl-CoA + NAD+ <=> 3-Oxododecanoyl-CoA + NADH + H+ (R04741, EC 1.1.1.35). Catalysed by 3-hydroxyacyl-CoA dehydrogenase / enoyl-CoA hydratase / 3-hydroxybutyryl-CoA epimerase: AA958_32065.
Step 12: 3-Oxododecanoyl-CoA <=> Decanoyl-CoA + Acetyl-CoA. Decanoyl-CoA + Acetyl-CoA <=> CoA + 3-Oxododecanoyl-CoA (R04742, EC 2.3.1.16). Catalysed by acetyl-CoA acyltransferase: AA958_06345, AA958_27835.
Step 13: Decanoyl-CoA <=> trans-Dec-2-enoyl-CoA. Decanoyl-CoA + FAD <=> trans-Dec-2-enoyl-CoA + FADH2 (R04754, EC 1.3.8.7, 1.3.8.8). Catalysed by acyl-CoA dehydrogenase: AA958_04530, AA958_27725, AA958_29420; long-chain-acyl-CoA dehydrogenase: AA958_10320, AA958_32055.
Step 14: trans-Dec-2-enoyl-CoA <=> (S)-Hydroxydecanoyl-CoA. (S)-Hydroxydecanoyl-CoA <=> trans-Dec-2-enoyl-CoA + H2O (R04744, EC 4.2.1.17). Catalysed by enoyl-CoA hydratase: AA958_25260; 3-hydroxyacyl-CoA dehydrogenase / enoyl-CoA hydratase / 3-hydroxybutyryl-CoA epimerase: AA958_32065.
Step 15: (S)-Hydroxydecanoyl-CoA <=> 3-Oxodecanoyl-CoA. Reaction R04743. No gene is listed for this step.
Step 16: 3-Oxodecanoyl-CoA <=> Octanoyl-CoA + Acetyl-CoA. Octanoyl-CoA + Acetyl-CoA <=> CoA + 3-Oxodecanoyl-CoA (R03778, EC 2.3.1.16). Catalysed by acetyl-CoA acyltransferase: AA958_06345, AA958_27835.
Step 17: Octanoyl-CoA <=> trans-Oct-2-enoyl-CoA. Octanoyl-CoA + FAD <=> trans-Oct-2-enoyl-CoA + FADH2 (R03777, EC 1.3.8.7, 1.3.8.8). Catalysed by acyl-CoA dehydrogenase: AA958_04530, AA958_27725, AA958_29420; long-chain-acyl-CoA dehydrogenase: AA958_10320, AA958_32055.
Step 18: trans-Oct-2-enoyl-CoA <=> (S)-3-Hydroxyoctanoyl-CoA. (S)-3-Hydroxyoctanoyl-CoA <=> trans-Oct-2-enoyl-CoA + H2O (R04746, EC 4.2.1.17). Catalysed by enoyl-CoA hydratase: AA958_25260; 3-hydroxyacyl-CoA dehydrogenase / enoyl-CoA hydratase / 3-hydroxybutyryl-CoA epimerase: AA958_32065.
Step 19: (S)-3-Hydroxyoctanoyl-CoA <=> 3-Oxooctanoyl-CoA. (S)-3-Hydroxyoctanoyl-CoA + NAD+ <=> 3-Oxooctanoyl-CoA + NADH + H+ (R04745, EC 1.1.1.35). Catalysed by 3-hydroxyacyl-CoA dehydrogenase / enoyl-CoA hydratase / 3-hydroxybutyryl-CoA epimerase: AA958_32065.
Step 20: 3-Oxooctanoyl-CoA <=> Hexanoyl-CoA + Acetyl-CoA. Hexanoyl-CoA + Acetyl-CoA <=> CoA + 3-Oxooctanoyl-CoA (R04747, EC 2.3.1.16). Catalysed by acetyl-CoA acyltransferase: AA958_06345, AA958_27835.
Step 21: Hexanoyl-CoA <=> trans-Hex-2-enoyl-CoA. Hexanoyl-CoA + FAD <=> trans-Hex-2-enoyl-CoA + FADH2 (R04751, EC 1.3.8.7, 1.3.8.8). Catalysed by acyl-CoA dehydrogenase: AA958_04530, AA958_27725, AA958_29420; long-chain-acyl-CoA dehydrogenase: AA958_10320, AA958_32055.
Step 22: trans-Hex-2-enoyl-CoA <=> (S)-Hydroxyhexanoyl-CoA. (S)-Hydroxyhexanoyl-CoA <=> trans-Hex-2-enoyl-CoA + H2O (R04749, EC 4.2.1.17). Catalysed by enoyl-CoA hydratase: AA958_25260; 3-hydroxyacyl-CoA dehydrogenase / enoyl-CoA hydratase / 3-hydroxybutyryl-CoA epimerase: AA958_32065.
Step 23: (S)-Hydroxyhexanoyl-CoA <=> 3-Oxohexanoyl-CoA. (S)-Hydroxyhexanoyl-CoA + NAD+ <=> 3-Oxohexanoyl-CoA + NADH + H+ (R04748, EC 1.1.1.35). Catalysed by 3-hydroxyacyl-CoA dehydrogenase / enoyl-CoA hydratase / 3-hydroxybutyryl-CoA epimerase: AA958_32065.
Step 24: 3-Oxohexanoyl-CoA <=> Butanoyl-CoA + Acetyl-CoA. Acetyl-CoA + Butanoyl-CoA <=> CoA + 3-Oxohexanoyl-CoA (R01177, EC 2.3.1.16, 2.3.1.9). Catalysed by acetyl-CoA C-acetyltransferase: AA958_11595, AA958_12550, AA958_24995, AA958_32060; acetyl-CoA acyltransferase: AA958_06345, AA958_27835.
Step 25: Butanoyl-CoA <=> Crotonoyl-CoA. Butanoyl-CoA + FAD <=> FADH2 + Crotonoyl-CoA (R01175, EC 1.3.8.7). Catalysed by acyl-CoA dehydrogenase: AA958_04530, AA958_27725, AA958_29420.
Step 26: Crotonoyl-CoA <=> (S)-3-Hydroxybutanoyl-CoA. (S)-3-Hydroxybutanoyl-CoA <=> Crotonoyl-CoA + H2O (R03026, EC 4.2.1.150, 4.2.1.17). Catalysed by enoyl-CoA hydratase: AA958_25260; short-chain-enoyl-CoA hydratase: AA958_32920; 3-hydroxyacyl-CoA dehydrogenase / enoyl-CoA hydratase / 3-hydroxybutyryl-CoA epimerase: AA958_32065.
Step 27: (S)-3-Hydroxybutanoyl-CoA <=> Acetoacetyl-CoA. (S)-3-Hydroxybutanoyl-CoA + NAD+ <=> Acetoacetyl-CoA + NADH + H+ (R01975, EC 1.1.1.35). Catalysed by 3-hydroxyacyl-CoA dehydrogenase / enoyl-CoA hydratase / 3-hydroxybutyryl-CoA epimerase: AA958_32065.
Step 28: Acetoacetyl-CoA <=> Acetyl-CoA. 2 Acetyl-CoA <=> CoA + Acetoacetyl-CoA (R00238, EC 2.3.1.16, 2.3.1.9). Catalysed by acetyl-CoA C-acetyltransferase: AA958_11595, AA958_12550, AA958_24995, AA958_32060; acetyl-CoA acyltransferase: AA958_06345, AA958_27835.

## Reaction sequence 2
Step 1: Acetyl-CoA + Oxaloacetate <=> Citrate. Citrate + CoA <=> Acetyl-CoA + H2O + Oxaloacetate (R00351, EC 2.3.3.1). Catalysed by citrate synthase: AA958_02410, AA958_02415, AA958_10215, AA958_13120.
Step 2: Citrate <=> Isocitrate. Citrate <=> cis-Aconitate + H2O (R01325, EC 4.2.1.3). Catalysed by aconitate hydratase A / 2-methylisocitrate dehydratase: acnA (AA958_27755). Then: Isocitrate <=> cis-Aconitate + H2O (R01900, EC 4.2.1.3). Catalysed by aconitate hydratase A / 2-methylisocitrate dehydratase: acnA. Alternatively: Citrate <=> Isocitrate (R01324, EC 4.2.1.3). Catalysed by aconitate hydratase A / 2-methylisocitrate dehydratase: acnA.
Step 3: Isocitrate <=> 2-Oxoglutarate. Isocitrate + NADP+ <=> Oxalosuccinate + NADPH + H+ (R01899, EC 1.1.1.42). Catalysed by isocitrate dehydrogenase: AA958_33290. Then: Oxalosuccinate <=> 2-Oxoglutarate + CO2 (R00268, EC 1.1.1.42). Catalysed by isocitrate dehydrogenase: AA958_33290. Alternatively: Isocitrate + NADP+ <=> 2-Oxoglutarate + CO2 + NADPH + H+ (R00267, EC 1.1.1.42). Catalysed by isocitrate dehydrogenase: AA958_33290.
Step 4: 2-Oxoglutarate + Enzyme N6-(lipoyl)lysine => [Dihydrolipoyllysine-residue succinyltransferase] S-succinyldihydrolipoyllysine. 2-Oxoglutarate + Thiamin diphosphate <=> 3-Carboxy-1-hydroxypropyl-ThPP + CO2 (R00621, EC 1.2.4.2). Catalysed by multifunctional 2-oxoglutarate metabolism enzyme: kgd (AA958_23935). Then: 3-Carboxy-1-hydroxypropyl-ThPP + Enzyme N6-(lipoyl)lysine <=> [Dihydrolipoyllysine-residue succinyltransferase] S-succinyldihydrolipoyllysine + Thiamin diphosphate (R03316, EC 1.2.4.2). Catalysed by multifunctional 2-oxoglutarate metabolism enzyme: kgd. Alternatively: 2-Oxoglutarate + Enzyme N6-(lipoyl)lysine <=> [Dihydrolipoyllysine-residue succinyltransferase] S-succinyldihydrolipoyllysine + CO2 (R01700, EC 1.2.4.2). Catalysed by multifunctional 2-oxoglutarate metabolism enzyme: kgd.
Step 5: [Dihydrolipoyllysine-residue succinyltransferase] S-succinyldihydrolipoyllysine => Succinyl-CoA + Enzyme N6-(dihydrolipoyl)lysine. Succinyl-CoA + Enzyme N6-(dihydrolipoyl)lysine <=> CoA + [Dihydrolipoyllysine-residue succinyltransferase] S-succinyldihydrolipoyllysine (R02570, EC 2.3.1.61). Catalysed by multifunctional 2-oxoglutarate metabolism enzyme: kgd.
Step 6: Enzyme N6-(dihydrolipoyl)lysine <=> Enzyme N6-(lipoyl)lysine. Enzyme N6-(dihydrolipoyl)lysine + NAD+ <=> Enzyme N6-(lipoyl)lysine + NADH + H+ (R07618, EC 1.8.1.4). Catalysed by dihydrolipoyl dehydrogenase: AA958_06950.
Alternative to steps 4-5: 2-Oxoglutarate <=> Succinyl-CoA. 2 Reduced ferredoxin + Succinyl-CoA + CO2 + 2 H+ <=> 2 Oxidized ferredoxin + 2-Oxoglutarate + CoA (R01197, EC 1.2.7.11, 1.2.7.3). Catalysed by 2-oxoglutarate/2-oxoacid ferredoxin oxidoreductase subunit alpha: AA958_20710; 2-oxoglutarate/2-oxoacid ferredoxin oxidoreductase subunit beta: AA958_20705.
Step 7: Succinyl-CoA <=> Succinate. ATP + Succinate + CoA <=> ADP + Orthophosphate + Succinyl-CoA (R00405, EC 6.2.1.5). Catalysed by succinyl-CoA synthetase alpha subunit: AA958_21705; succinyl-CoA synthetase beta subunit: AA958_21700.
Step 8: Succinate <=> Fumarate. Quinone + Succinate <=> Hydroquinone + Fumarate (R02164, EC 1.3.5.1). Catalysed by succinate dehydrogenase flavoprotein subunit: sdhA (AA958_06235), AA958_22025, sdhA (AA958_23115); succinate dehydrogenase iron-sulfur subunit: AA958_06240, AA958_22030, AA958_23110; succinate dehydrogenase cytochrome b subunit: AA958_06230, AA958_22015; succinate dehydrogenase membrane anchor subunit: AA958_22020.
Step 9: Fumarate <=> (S)-Malate. (S)-Malate <=> Fumarate + H2O (R01082, EC 4.2.1.2). Catalysed by fumarate hydratase, class I: AA958_22665; fumarate hydratase, class II: aspA (AA958_22655).
Step 10: (S)-Malate <=> Oxaloacetate. (S)-Malate + NAD+ <=> Oxaloacetate + NADH + H+ (R00342, EC 1.1.1.37). Catalysed by malate dehydrogenase: AA958_21755.

## Reaction sequence 3 (genes listed for only part of it)
Step 1: GTP <=> Formamidopyrimidine nucleoside triphosphate. GTP + H2O <=> Formamidopyrimidine nucleoside triphosphate (R00428, EC 3.5.4.16). Catalysed by GTP cyclohydrolase IA: AA958_18095.
Step 2: Formamidopyrimidine nucleoside triphosphate <=> 2,5-Diaminopyrimidine nucleoside triphosphate. Formamidopyrimidine nucleoside triphosphate + H2O <=> 2,5-Diaminopyrimidine nucleoside triphosphate + Formate (R05046, EC 3.5.4.16). Catalysed by GTP cyclohydrolase IA: AA958_18095.
Step 3: 2,5-Diaminopyrimidine nucleoside triphosphate <=> 2,5-Diamino-6-(5'-triphosphoryl-3',4'-trihydroxy-2'-oxopentyl)-amino-4-oxopyrimidine (R05048, EC 3.5.4.16). Catalysed by GTP cyclohydrolase IA: AA958_18095.
Step 4: 2,5-Diamino-6-(5'-triphosphoryl-3',4'-trihydroxy-2'-oxopentyl)-amino-4-oxopyrimidine <=> 7,8-Dihydroneopterin 3'-triphosphate. 7,8-Dihydroneopterin 3'-triphosphate + H2O <=> 2,5-Diamino-6-(5'-triphosphoryl-3',4'-trihydroxy-2'-oxopentyl)-amino-4-oxopyrimidine (R04639, EC 3.5.4.16). Catalysed by GTP cyclohydrolase IA: AA958_18095.
Step 5: 7,8-Dihydroneopterin 3'-triphosphate <=> Dihydroneopterin phosphate. Reaction R04638. No gene is listed for this step.
Step 6: Dihydroneopterin phosphate <=> 7,8-Dihydroneopterin. Reaction R04621. No gene is listed for this step.
Alternative to steps 5-6: 7,8-Dihydroneopterin 3'-triphosphate <=> 7,8-Dihydroneopterin. 7,8-Dihydroneopterin 3'-triphosphate + 3 H2O <=> 7,8-Dihydroneopterin + 3 Orthophosphate (R04620, EC 3.1.3.1). Catalysed by alkaline phosphatase D: AA958_01025, AA958_07420, AA958_27615, AA958_32290, AA958_33215.
Step 7: 7,8-Dihydroneopterin <=> 6-(Hydroxymethyl)-7,8-dihydropterin. 7,8-Dihydroneopterin <=> Glycolaldehyde + 6-(Hydroxymethyl)-7,8-dihydropterin (R03504, EC 4.1.2.25). Catalysed by 7,8-dihydroneopterin aldolase/epimerase/oxygenase: AA958_18110.
Step 8: 6-(Hydroxymethyl)-7,8-dihydropterin <=> 6-Hydroxymethyl-7,8-dihydropterin diphosphate. ATP + 6-(Hydroxymethyl)-7,8-dihydropterin <=> AMP + 6-Hydroxymethyl-7,8-dihydropterin diphosphate (R03503, EC 2.7.6.3). Catalysed by 2-amino-4-hydroxy-6-hydroxymethyldihydropteridine diphosphokinase: AA958_18115.
Step 9: From the product of step 7: 6-(Hydroxymethyl)-7,8-dihydropterin <=> Dihydropteroate. 6-(Hydroxymethyl)-7,8-dihydropterin + 4-Aminobenzoate <=> Dihydropteroate + H2O (R03066, EC 2.5.1.15). Catalysed by dihydropteroate synthase: AA958_18105, AA958_23260.
Step 10: From the product of step 8: 6-Hydroxymethyl-7,8-dihydropterin diphosphate <=> Dihydropteroate. 6-Hydroxymethyl-7,8-dihydropterin diphosphate + 4-Aminobenzoate <=> Diphosphate + Dihydropteroate (R03067, EC 2.5.1.15). Catalysed by dihydropteroate synthase: AA958_18105, AA958_23260.
Step 11: Dihydropteroate <=> Dihydrofolate. ATP + Dihydropteroate + L-Glutamate <=> ADP + Orthophosphate + Dihydrofolate (R02237, EC 6.3.2.12, 6.3.2.17). Catalysed by dihydrofolate synthase / folylpolyglutamate synthase: AA958_09625.
Step 12: Dihydrofolate <=> Tetrahydrofolate. Tetrahydrofolate + NAD+ <=> Dihydrofolate + NADH + H+ (R00936, EC 1.5.1.3). Catalysed by dihydrofolate reductase: AA958_08560. Alternatively: Tetrahydrofolate + NADP+ <=> Dihydrofolate + NADPH + H+ (R00939, EC 1.5.1.3). Catalysed by dihydrofolate reductase: AA958_08560.

## Reaction sequence 4
Step 1: beta-D-Glucose 6-phosphate <=> D-Glucono-1,5-lactone 6-phosphate. beta-D-Glucose 6-phosphate + NADP+ <=> D-Glucono-1,5-lactone 6-phosphate + NADPH + H+ (R02736, EC 1.1.1.363, 1.1.1.49). Catalysed by glucose-6-phosphate 1-dehydrogenase: AA958_05635. Alternatively: beta-D-Glucose 6-phosphate + NAD+ <=> D-Glucono-1,5-lactone 6-phosphate + NADH + H+ (R10907, EC 1.1.1.363). Catalysed by glucose-6-phosphate 1-dehydrogenase: AA958_05635.
Step 2: D-Glucono-1,5-lactone 6-phosphate <=> 6-Phospho-D-gluconate. D-Glucono-1,5-lactone 6-phosphate + H2O <=> 6-Phospho-D-gluconate (R02035, EC 3.1.1.31). Catalysed by 6-phosphogluconolactonase: AA958_05645; 6-phosphogluconolactonase: AA958_11040.
Step 3: 6-Phospho-D-gluconate <=> D-Ribulose 5-phosphate. 6-Phospho-D-gluconate + NADP+ <=> D-Ribulose 5-phosphate + CO2 + NADPH + H+ (R01528, EC 1.1.1.44). Catalysed by 6-phosphogluconate dehydrogenase: AA958_16220, AA958_24585. Alternatively: 6-Phospho-D-gluconate + NAD+ <=> D-Ribulose 5-phosphate + CO2 + NADH + H+ (R10221, EC 1.1.1.343). Catalysed by 6-phosphogluconate dehydrogenase: AA958_16220, AA958_24585.
Step 4: D-Ribulose 5-phosphate <=> D-Xylulose 5-phosphate (R01529, EC 5.1.3.1). Catalysed by ribulose-phosphate 3-epimerase: AA958_03050.
Step 5: From the product of step 3: D-Ribulose 5-phosphate <=> D-Ribose 5-phosphate. D-Ribose 5-phosphate <=> D-Ribulose 5-phosphate (R01056, EC 5.3.1.6). Catalysed by ribose 5-phosphate isomerase B: AA958_09710.
Step 6: D-Ribose 5-phosphate + D-Xylulose 5-phosphate <=> Sedoheptulose 7-phosphate + D-Glyceraldehyde 3-phosphate. Sedoheptulose 7-phosphate + D-Glyceraldehyde 3-phosphate <=> D-Ribose 5-phosphate + D-Xylulose 5-phosphate (R01641, EC 2.2.1.1). Catalysed by transketolase: AA958_04365, AA958_05625, AA958_32315.
Step 7: Sedoheptulose 7-phosphate + D-Glyceraldehyde 3-phosphate <=> D-Erythrose 4-phosphate + D-Fructose 6-phosphate (R08575, EC 2.2.1.2). Catalysed by transaldolase: AA958_05630.
Step 8: D-Erythrose 4-phosphate + D-Xylulose 5-phosphate <=> D-Fructose 6-phosphate + D-Glyceraldehyde 3-phosphate. D-Fructose 6-phosphate + D-Glyceraldehyde 3-phosphate <=> D-Erythrose 4-phosphate + D-Xylulose 5-phosphate (R01067, EC 2.2.1.1). Catalysed by transketolase: AA958_04365, AA958_05625, AA958_32315.
Step 9: D-Fructose 6-phosphate <=> alpha-D-Glucose 6-phosphate. alpha-D-Glucose 6-phosphate <=> D-Fructose 6-phosphate (R13199, EC 5.3.1.9). Catalysed by glucose-6-phosphate isomerase: AA958_05665; glucose-6-phosphate isomerase, archaeal: AA958_27350.
Step 10: alpha-D-Glucose 6-phosphate <=> beta-D-Glucose 6-phosphate (R02739, EC 5.3.1.9). Catalysed by glucose-6-phosphate isomerase: AA958_05665; glucose-6-phosphate isomerase, archaeal: AA958_27350.

## Reaction sequence 5
Step 1: Pyruvate <=> (S)-2-Acetolactate. (S)-2-Acetolactate + CO2 <=> 2 Pyruvate (R00226, EC 2.2.1.6). Catalysed by acetolactate synthase I/II/III large subunit: AA958_25555, AA958_31720; acetolactate synthase I/III small subunit: AA958_25560.
Step 2: (S)-2-Acetolactate <=> 3-Hydroxy-3-methyl-2-oxobutanoic acid (R05071, EC 1.1.1.86). Catalysed by ketol-acid reductoisomerase: AA958_25565.
Step 3: 3-Hydroxy-3-methyl-2-oxobutanoic acid => (R)-2,3-Dihydroxy-3-methylbutanoate. (R)-2,3-Dihydroxy-3-methylbutanoate + NADP+ <=> 3-Hydroxy-3-methyl-2-oxobutanoic acid + NADPH + H+ (R04440, EC 1.1.1.86). Catalysed by ketol-acid reductoisomerase: AA958_25565.
Alternative to steps 2-3: (S)-2-Acetolactate => (R)-2,3-Dihydroxy-3-methylbutanoate. (R)-2,3-Dihydroxy-3-methylbutanoate + NADP+ <=> (S)-2-Acetolactate + NADPH + H+ (R04439, EC 1.1.1.86). Catalysed by ketol-acid reductoisomerase: AA958_25565.
Step 4: (R)-2,3-Dihydroxy-3-methylbutanoate <=> 3-Methyl-2-oxobutanoic acid. (R)-2,3-Dihydroxy-3-methylbutanoate <=> 3-Methyl-2-oxobutanoic acid + H2O (R04441, EC 4.2.1.9). Catalysed by dihydroxy-acid dehydratase: AA958_17880.
Step 5: 3-Methyl-2-oxobutanoic acid <=> L-Valine. L-Valine + 2-Oxoglutarate <=> 3-Methyl-2-oxobutanoic acid + L-Glutamate (R01214, EC 2.6.1.42). Catalysed by branched-chain amino acid aminotransferase: AA958_03420, AA958_25620.
Step 6: New starting compound: 2-Oxobutanoate <=> (S)-2-Aceto-2-hydroxybutanoate. Pyruvate + 2-Oxobutanoate <=> (S)-2-Aceto-2-hydroxybutanoate + CO2 (R08648, EC 2.2.1.6). Catalysed by acetolactate synthase I/II/III large subunit: AA958_25555, AA958_31720; acetolactate synthase I/III small subunit: AA958_25560.
Step 7: (S)-2-Aceto-2-hydroxybutanoate <=> (R)-3-Hydroxy-3-methyl-2-oxopentanoate (R05069, EC 1.1.1.86). Catalysed by ketol-acid reductoisomerase: AA958_25565.
Step 8: (R)-3-Hydroxy-3-methyl-2-oxopentanoate => (R)-2,3-Dihydroxy-3-methylpentanoate. (R)-2,3-Dihydroxy-3-methylpentanoate + NADP+ <=> (R)-3-Hydroxy-3-methyl-2-oxopentanoate + NADPH + H+ (R05068, EC 1.1.1.86). Catalysed by ketol-acid reductoisomerase: AA958_25565.
Step 9: (R)-2,3-Dihydroxy-3-methylpentanoate <=> (S)-3-Methyl-2-oxopentanoic acid. (R)-2,3-Dihydroxy-3-methylpentanoate <=> (S)-3-Methyl-2-oxopentanoic acid + H2O (R05070, EC 4.2.1.9). Catalysed by dihydroxy-acid dehydratase: AA958_17880.
Step 10: (S)-3-Methyl-2-oxopentanoic acid <=> L-Isoleucine. L-Isoleucine + 2-Oxoglutarate <=> (S)-3-Methyl-2-oxopentanoic acid + L-Glutamate (R02199, EC 2.6.1.42). Catalysed by branched-chain amino acid aminotransferase: AA958_03420, AA958_25620.

## Reaction sequence 6
Step 1: 5-Phospho-alpha-D-ribose 1-diphosphate + L-Glutamine <=> 5-Phosphoribosylamine. 5-Phosphoribosylamine + Diphosphate + L-Glutamate <=> L-Glutamine + 5-Phospho-alpha-D-ribose 1-diphosphate + H2O (R01072, EC 2.4.2.14). Catalysed by amidophosphoribosyltransferase: AA958_18450.
Step 2: 5-Phosphoribosylamine <=> 5'-Phosphoribosylglycinamide. ATP + 5-Phosphoribosylamine + Glycine <=> ADP + Orthophosphate + 5'-Phosphoribosylglycinamide (R04144, EC 6.3.4.13). Catalysed by phosphoribosylamine---glycine ligase: AA958_17790.
Step 3: 5'-Phosphoribosylglycinamide <=> 5'-Phosphoribosyl-N-formylglycinamide. 10-Formyltetrahydrofolate + 5'-Phosphoribosylglycinamide <=> Tetrahydrofolate + 5'-Phosphoribosyl-N-formylglycinamide (R04325, EC 2.1.2.2). Catalysed by phosphoribosylglycinamide formyltransferase 1: AA958_21725.
Step 4: 5'-Phosphoribosyl-N-formylglycinamide <=> 2-(Formamido)-N1-(5'-phosphoribosyl)acetamidine. ATP + 5'-Phosphoribosyl-N-formylglycinamide + L-Glutamine + H2O <=> ADP + Orthophosphate + 2-(Formamido)-N1-(5'-phosphoribosyl)acetamidine + L-Glutamate (R04463, EC 6.3.5.3). Catalysed by phosphoribosylformylglycinamidine synthase subunit PurS: AA958_18360; phosphoribosylformylglycinamidine synthase subunit PurQ / glutaminase: AA958_18365; phosphoribosylformylglycinamidine synthase subunit PurL: AA958_18370.
Step 5: 2-(Formamido)-N1-(5'-phosphoribosyl)acetamidine <=> Aminoimidazole ribotide. ATP + 2-(Formamido)-N1-(5'-phosphoribosyl)acetamidine <=> ADP + Orthophosphate + Aminoimidazole ribotide (R04208, EC 6.3.3.1). Catalysed by phosphoribosylformylglycinamidine cyclo-ligase: AA958_18455.
Step 6: Aminoimidazole ribotide <=> 5-Carboxyamino-1-(5-phospho-D-ribosyl)imidazole. ATP + Aminoimidazole ribotide + HCO3- <=> ADP + Orthophosphate + 5-Carboxyamino-1-(5-phospho-D-ribosyl)imidazole (R07404, EC 6.3.4.18). Catalysed by 5-(carboxyamino)imidazole ribonucleotide synthase: AA958_11490.
Step 7: 5-Carboxyamino-1-(5-phospho-D-ribosyl)imidazole <=> 1-(5-Phospho-D-ribosyl)-5-amino-4-imidazolecarboxylate (R07405, EC 5.4.99.18). Catalysed by 5-(carboxyamino)imidazole ribonucleotide mutase: AA958_11485.
Step 8: 1-(5-Phospho-D-ribosyl)-5-amino-4-imidazolecarboxylate <=> 1-(5'-Phosphoribosyl)-5-amino-4-(N-succinocarboxamide)-imidazole. ATP + 1-(5-Phospho-D-ribosyl)-5-amino-4-imidazolecarboxylate + L-Aspartate <=> ADP + Orthophosphate + 1-(5'-Phosphoribosyl)-5-amino-4-(N-succinocarboxamide)-imidazole (R04591, EC 6.3.2.6). Catalysed by phosphoribosylaminoimidazole-succinocarboxamide synthase: AA958_17830.
Step 9: 1-(5'-Phosphoribosyl)-5-amino-4-(N-succinocarboxamide)-imidazole <=> 1-(5'-Phosphoribosyl)-5-amino-4-imidazolecarboxamide. 1-(5'-Phosphoribosyl)-5-amino-4-(N-succinocarboxamide)-imidazole <=> Fumarate + 1-(5'-Phosphoribosyl)-5-amino-4-imidazolecarboxamide (R04559, EC 4.3.2.2). Catalysed by adenylosuccinate lyase: AA958_00980, AA958_30370.
Step 10: 1-(5'-Phosphoribosyl)-5-amino-4-imidazolecarboxamide <=> 1-(5'-Phosphoribosyl)-5-formamido-4-imidazolecarboxamide. 10-Formyltetrahydrofolate + 1-(5'-Phosphoribosyl)-5-amino-4-imidazolecarboxamide <=> Tetrahydrofolate + 1-(5'-Phosphoribosyl)-5-formamido-4-imidazolecarboxamide (R04560, EC 2.1.2.3). Catalysed by phosphoribosylaminoimidazolecarboxamide formyltransferase / IMP cyclohydrolase: purH (AA958_21730).
Step 11: 1-(5'-Phosphoribosyl)-5-formamido-4-imidazolecarboxamide <=> IMP. IMP + H2O <=> 1-(5'-Phosphoribosyl)-5-formamido-4-imidazolecarboxamide (R01127, EC 3.5.4.10). Catalysed by phosphoribosylaminoimidazolecarboxamide formyltransferase / IMP cyclohydrolase: purH.

## Reaction sequence 7
Step 1: alpha-D-Glucose <=> alpha-D-Glucose 6-phosphate. ATP + alpha-D-Glucose <=> ADP + alpha-D-Glucose 6-phosphate (R01786, EC 2.7.1.2). Catalysed by glucokinase: AA958_01975, AA958_06730, AA958_19735, AA958_28505, AA958_30815. Alternatively: Polyphosphate + alpha-D-Glucose <=> Polyphosphate + alpha-D-Glucose 6-phosphate (R02189, EC 2.7.1.63). Catalysed by polyphosphate glucokinase: AA958_10125.
Step 2: alpha-D-Glucose 6-phosphate <=> D-Fructose 6-phosphate. Reaction R13199 (AA958_05665, AA958_27350), as in step 9 of reaction sequence 4.
Step 3: D-Fructose 6-phosphate <=> D-Fructose 1,6-bisphosphate. ATP + D-Fructose 6-phosphate <=> ADP + D-Fructose 1,6-bisphosphate (R00756, EC 2.7.1.11). Catalysed by ATP-dependent phosphofructokinase / diphosphate-dependent phosphofructokinase: AA958_06690, AA958_25110.
Step 4: D-Fructose 1,6-bisphosphate <=> Glycerone phosphate + D-Glyceraldehyde 3-phosphate (R01068, EC 4.1.2.13). Catalysed by fructose-bisphosphate aldolase, class II: AA958_17670, AA958_19720.
Step 5: Glycerone phosphate <=> D-Glyceraldehyde 3-phosphate. D-Glyceraldehyde 3-phosphate <=> Glycerone phosphate (R01015, EC 5.3.1.1). Catalysed by triosephosphate isomerase (TIM): AA958_05685.
Step 6: D-Glyceraldehyde 3-phosphate <=> 3-Phospho-D-glyceroyl phosphate. D-Glyceraldehyde 3-phosphate + Orthophosphate + NAD+ <=> 3-Phospho-D-glyceroyl phosphate + NADH + H+ (R01061, EC 1.2.1.12). Catalysed by glyceraldehyde 3-phosphate dehydrogenase (phosphorylating): AA958_05695, AA958_22295, AA958_29085.
Step 7: 3-Phospho-D-glyceroyl phosphate <=> 3-Phospho-D-glycerate. ATP + 3-Phospho-D-glycerate <=> ADP + 3-Phospho-D-glyceroyl phosphate (R01512, EC 2.7.2.3). Catalysed by phosphoglycerate kinase: pgk (AA958_05690).
Step 8: 3-Phospho-D-glycerate <=> 2-Phospho-D-glycerate. 2-Phospho-D-glycerate <=> 3-Phospho-D-glycerate (R01518, EC 5.4.2.11, 5.4.2.12). Catalysed by 2,3-bisphosphoglycerate-dependent phosphoglycerate mutase: AA958_13490; 2,3-bisphosphoglycerate-independent phosphoglycerate mutase: AA958_29480.
Step 9: 2-Phospho-D-glycerate <=> Phosphoenolpyruvate. 2-Phospho-D-glycerate <=> Phosphoenolpyruvate + H2O (R00658, EC 4.2.1.11). Catalysed by enolase 1/2/3: eno (AA958_11730).
Step 10: Phosphoenolpyruvate <=> Pyruvate. ATP + Pyruvate <=> ADP + Phosphoenolpyruvate (R00200, EC 2.7.1.40). Catalysed by pyruvate kinase: AA958_06020, AA958_25095.

## Reaction sequence 8
Step 1: 5-Phospho-alpha-D-ribose 1-diphosphate <=> 1-(5-Phospho-D-ribosyl)-ATP. 1-(5-Phospho-D-ribosyl)-ATP + Diphosphate <=> ATP + 5-Phospho-alpha-D-ribose 1-diphosphate (R01071, EC 2.4.2.17). Catalysed by ATP phosphoribosyltransferase: AA958_33370.
Step 2: 1-(5-Phospho-D-ribosyl)-ATP <=> Phosphoribosyl-AMP. 1-(5-Phospho-D-ribosyl)-ATP + H2O <=> Phosphoribosyl-AMP + Diphosphate (R04035, EC 3.6.1.31). Catalysed by phosphoribosyl-ATP pyrophosphohydrolase: hisE (AA958_33365).
Step 3: Phosphoribosyl-AMP <=> 5-(5-Phospho-D-ribosylaminoformimino)-1-(5-phosphoribosyl)-imidazole-4-carboxamide. Phosphoribosyl-AMP + H2O <=> 5-(5-Phospho-D-ribosylaminoformimino)-1-(5-phosphoribosyl)-imidazole-4-carboxamide (R04037, EC 3.5.4.19). Catalysed by phosphoribosyl-AMP cyclohydrolase: AA958_06185.
Step 4: 5-(5-Phospho-D-ribosylaminoformimino)-1-(5-phosphoribosyl)-imidazole-4-carboxamide <=> N-(5'-Phospho-D-1'-ribulosylformimino)-5-amino-1-(5''-phospho-D-ribosyl)-4-imidazolecarboxamide (R04640, EC 5.3.1.16). Catalysed by phosphoribosyl isomerase A: AA958_06370.
Step 5: N-(5'-Phospho-D-1'-ribulosylformimino)-5-amino-1-(5''-phospho-D-ribosyl)-4-imidazolecarboxamide <=> D-erythro-1-(Imidazol-4-yl)glycerol 3-phosphate. N-(5'-Phospho-D-1'-ribulosylformimino)-5-amino-1-(5''-phospho-D-ribosyl)-4-imidazolecarboxamide + L-Glutamine <=> D-erythro-1-(Imidazol-4-yl)glycerol 3-phosphate + 1-(5'-Phosphoribosyl)-5-amino-4-imidazolecarboxamide + L-Glutamate (R04558, EC 4.3.2.10). Catalysed by imidazole glycerol-phosphate synthase subunit HisF: AA958_06360; imidazole glycerol-phosphate synthase subunit HisH: AA958_06375.
Step 6: D-erythro-1-(Imidazol-4-yl)glycerol 3-phosphate <=> 3-(Imidazol-4-yl)-2-oxopropyl phosphate. D-erythro-1-(Imidazol-4-yl)glycerol 3-phosphate <=> 3-(Imidazol-4-yl)-2-oxopropyl phosphate + H2O (R03457, EC 4.2.1.19). Catalysed by imidazoleglycerol-phosphate dehydratase: AA958_06385.
Step 7: 3-(Imidazol-4-yl)-2-oxopropyl phosphate <=> L-Histidinol phosphate. L-Histidinol phosphate + 2-Oxoglutarate <=> 3-(Imidazol-4-yl)-2-oxopropyl phosphate + L-Glutamate (R03243, EC 2.6.1.9). Catalysed by histidinol-phosphate aminotransferase: AA958_05400, AA958_06390, AA958_15940.
Step 8: L-Histidinol phosphate <=> L-Histidinol. L-Histidinol phosphate + H2O <=> L-Histidinol + Orthophosphate (R03013, EC 3.1.3.15). Catalysed by histidinol-phosphatase: AA958_23565.
Step 9: L-Histidinol <=> L-Histidinal. L-Histidinol + NAD+ <=> L-Histidinal + NADH + H+ (R03012, EC 1.1.1.23). Catalysed by histidinol dehydrogenase: AA958_06395.
Step 10: L-Histidinal <=> L-Histidine. L-Histidinal + H2O + NAD+ <=> L-Histidine + NADH + H+ (R01163, EC 1.1.1.23). Catalysed by histidinol dehydrogenase: AA958_06395.

## Reaction sequence 9
Step 1: L-Aspartate <=> 4-Phospho-L-aspartate. ATP + L-Aspartate <=> ADP + 4-Phospho-L-aspartate (R00480, EC 2.7.2.4). Catalysed by aspartate kinase: AA958_14675.

Name of this pathway: Metabolic pathways - Streptomyces sp. CNQ-509
KEGG pathway strc01100
Class: Pathway map
